AGORA 1.03 Tropheryma whipplei str. Twist: genome-scale metabolic model of Tropheryma whipplei str. Twist
AGORA reconstructs the metabolism of human gut microbes semi-automatically (Magnusdottir et al. 2017, PMID 27893703).

The model has 845 reactions, 815 metabolites and 355 genes. Metabolites by compartment: cytosol 718, extracellular space 97.

Subsystems (reactions, genes):
- Exchange/demand reaction: 105, 96
- Transport, extracellular: 97, 16
- Glycerophospholipid metabolism: 93, 7
- Fatty acid synthesis: 93, 4
- Nucleotide interconversion: 54, 20
- Cell wall biosynthesis: 50, 15
- Folate metabolism: 27, 11
- Valine, leucine, and isoleucine metabolism: 20, 12
- Glycolysis/gluconeogenesis: 18, 15
- Peptide metabolism: 18, 3
- Terpenoid backbone biosynthesis: 17, 7
- Ubiquinone and other terpenoid-quinone biosynthesis: 13, 8
- NAD metabolism: 13, 7
- CoA synthesis: 12, 9
- Vitamin B2 metabolism: 12, 11
- Glycine, serine, alanine, and threonine metabolism: 12, 13
- Pentose phosphate pathway: 12, 10
- Purine synthesis: 11, 12
- Pyrimidine synthesis: 11, 10
- Arginine and proline metabolism: 10, 6
- Phenylalanine metabolism: 10, 9
- Purine catabolism: 8, 3
- Reactions with no subsystem: 8, 13
- Methionine and cysteine metabolism: 7, 3
- Pyrimidine catabolism: 7, 3
- Heme synthesis: 7, 6
- Vitamin B6 metabolism: 6, 5
- Pentose and glucuronate interconversions: 6, 6
- Aminosugar metabolism: 6, 3
- Fructose and mannose metabolism: 6, 6
- Vitamin B12 metabolism: 5, 0
- Citric acid cycle: 5, 1
- Alanine and aspartate metabolism: 5, 4
- Oxidative phosphorylation: 5, 8
- Lysine metabolism: 4, 1
- Tyrosine metabolism: 4, 4
- Cholesterol metabolism: 4, 2
- Glutamate metabolism: 3, 2
- Nucleotide salvage pathway: 3, 1
- Propanoate metabolism: 3, 2
- Tryptophan metabolism: 3, 1
- Pyruvate metabolism: 2, 2
- Fatty acid oxidation: 2, 3
- Glutathione metabolism: 2, 3
- Galactose metabolism: 2, 1
- Nucleotide sugar metabolism: 2, 2
- tRNA Charging: 2, 2
- Miscellaneous: 2, 0
- Lipopolysaccharide biosynthesis: 2, 2
- Thiamine metabolism: 2, 2
- Sulfur metabolism: 2, 2
- beta-Alanine metabolism: 1, 1
- Biotin metabolism: 1, 1
- Histidine metabolism: 1, 1
- Urea cycle: 1, 0
- Ascorbate and aldarate metabolism: 1, 1
- Tetrahydrobiopterin metabolism: 1, 1
- Starch and sucrose metabolism: 1, 0
- Glyoxylate and dicarboxylate metabolism: 1, 1
- Vitamin A metabolism: 1, 1
- ROS detoxification: 1, 1
- CoA catabolism: 1, 1
- Bile acid synthesis: 1, 1

Biomass reaction biomass190: 0.0079397 10-Formyltetrahydrofolate + 0.0079397 2-Demethylmenaquinone 8 + 0.0079397 5-Methyltetrahydrofolate + 0.0079397 acyl carrier protein + 0.0018061 Peptidoglycan polymer (n subunits) + 0.0079397 Adenosylcobalamin + 0.0018061 Anteisoheptadecanoyllipoteichoic acid (n=24), linked, unsubstituted + 0.0018061 Anteisoheptadecanoyllipoteichoic acid (n=24), linked, N-acetyl-D-glucosamine + 0.0018061 Anteisoheptadecanoyllipoteichoic acid (n=24), linked, D-alanine substituted + 0.0018061 Anteisoheptadecanoyllipoteichoic acid (n=24), linked, glucose substituted + 0.26756 L-alanine + 0.0079397 S-Adenosyl-L-methionine + 0.1934 L-argininium(1+) + 0.14833 L-asparagine + 0.14833 L-aspartate(1-) + 41.2914 ATP + 0.0079397 calcium(2+) + 0.0079397 Chloride + 0.0085871 cardiolipin (tetraoctadecanoyl, n-C18:0) + 0.0085871 cardiolipin (14-methyl-hexadecanoyl, anteiso-C17) + 0.0085871 cardiolipin (15-methyl-hexadecanoyl, iso-C17) + 0.0079397 Coenzyme A + 0.0079397 Co2+ + 0.026124 CTP + 0.0079397 Cu2+ + 0.056954 L-cysteine + 0.014423 dATP + 0.012451 dCTP + 0.012451 dGTP + DNA replication + 0.014423 dTTP + 0.0079397 Flavin adenine dinucleotide oxidized + 0.0079397 Fe2+ + 0.0079397 Fe3+ + 0.26101 L-glutamine + 0.26101 L-glutamate(1-) + 0.40933 Glycine + 0.0018061 glycerol teichoic acid (n=45), linked, unsubstituted + 0.0018061 glycerol teichoic acid (n=45), linked, D-ala substituted + 0.0018061 glycerol teichoic acid (n=45), linked, glucose substituted + 0.0079397 Reduced glutathione + 0.042403 GTP + 41.257 proton + 0.081948 L-histidine + 0.0018061 Isoheptadecanoyllipoteichoic acid (n=24), linked, unsubstituted + 0.0018061 Isoheptadecanoyllipoteichoic acid (n=24), linked, N-acetyl-D-glucosamine + 0.0018061 Isoheptadecanoyllipoteichoic acid (n=24), linked, D-alanine substituted + 0.0018061 Isoheptadecanoyllipoteichoic acid (n=24), linked, glucose substituted + 0.27043 L-isoleucine + 0.0079397 potassium + 0.34746 L-leucine + 0.3237 L-lysinium(1+) + 0.1135 L-methionine + 0.0079397 magnesium + 0.0079397 Mn2+ + 0.0079397 Menaquinone 8 + 0.0079397 Nicotinamide adenine dinucleotide + 0.0079397 Nicotinamide adenine dinucleotide phosphate + 0.0085871 phosphatidylethanolamine (dioctadecanoyl, n-C18:0) + 0.0085871 Phosphatidylethanolamine (14-methyl-hexadecanoyl, anteiso-C17) + 0.0085871 Phosphatidylethanolamine (15-methyl-hexadecanoyl, iso-C17) + 0.0085871 Phosphatidylglycerol (dioctadecanoyl, n-C18:0) + 0.0085871 Phosphatidylglycerol (14-methyl-hexadecanoyl, anteiso-C17) + 0.0085871 Phosphatidylglycerol (15-methyl-hexadecanoyl, iso-C17) + 0.17619 L-phenylalanine + 0.0079397 Protoheme + 0.16103 L-proline + Protein biosynthesis + 0.0079397 Putrescine + 0.0079397 Pyridoxal 5-phosphate + 0.0079397 Ubiquinone-8 + 0.0079397 Riboflavin + RNA transcription + 0.21675 L-serine + 0.0079397 Siroheme + 0.0079397 sulfate + 0.0079397 Spermidine + 0.0018061 Stearoyllipoteichoic acid (n=24), linked, unsubstituted + 0.0018061 Stearoyllipoteichoic acid (n=24), linked, N-acetyl-D-glucosamine + 0.0018061 Stearoyllipoteichoic acid (n=24), linked, D-alanine substituted + 0.0018061 Stearoyllipoteichoic acid (n=24), linked, glucose substituted + 0.0018061 minor teichoic acid (acetylgalactosamine glucose phosphate, n=30) + 0.0079397 5,6,7,8-Tetrahydrofolate + 0.0079397 Thiamine diphosphate + 0.18684 L-threonine + 0.054496 L-tryptophan + 0.11104 L-tyrosine + 0.0018061 Undecaprenyl diphosphate + 0.028225 UTP + 0.30772 L-valine + 0.0079397 Zinc => 0.0072242 Peptidoglycan polymer (n-1 subunits) + 41.257 ADP + 0.0079397 apoprotein + Produced biomass + 0.0079397 Cobinamide + 0.0079397 5,6-Dimethylbenzimidazole + 45.354 Water + 41.2491 hydrogenphosphate + 0.1849 Diphosphate